Fatty acid synthesis in Bacteroides sp. D2
Subsystem of Bacteroides sp. D2 (cgj-tang/MAMBO_MCMC_run), a genome-scale metabolic model of Bacteroides sp. D2. It holds 79 reactions and 16 genes.
The model file names no subsystems; reactions are grouped by the subsystem or pathway that their identifiers have in BiGG, VMH, KEGG or MetaCyc, so a group may be only a fragment of its pathway.

1. 2-methylpropionyl-ACPmalonyl-[acyl-carrier-protein] C-acyltransferase (decarboxylating) (3OAS2M3), EC 2.3.1.41
   2-methylpropionyl-ACP,isobutyryl-ACP + proton + Malonyl-[acyl-carrier protein] → 4-methyl-3-oxo-pentanoyl-ACP + acyl carrier protein + carbon dioxide  (cytosol)
   Genes: (0000000.0.peg.1550 [g15] and 0000000.0.peg.1552 [g16] and 0000000.0.peg.1672 [g17]) or (0000000.0.peg.1672 [g17] and 0000000.0.peg.2917 [g18])

2. 4-methyl-3-oxo-pentanoyl-ACPNADP+ oxidoreductase (3OAR4M5), EC 1.1.1.100
   4-methyl-3-oxo-pentanoyl-ACP + proton + Nicotinamide adenine dinucleotide phosphate - reduced ⇌ 4-methyl-3-hydroxy-pentanoyl-ACP + Nicotinamide adenine dinucleotide phosphate  (cytosol)
   Genes: 0000000.0.peg.1543 [g9] or 0000000.0.peg.1553 [g10] or (0000000.0.peg.2481 [g11] and 0000000.0.peg.56 [g12]) or 0000000.0.peg.3649 [g13]

3. 4-methyl-3-hydroxy-pentanoyl-ACP hydro-lyase (3HAD4M5), EC 4.2.1.59
   4-methyl-3-hydroxy-pentanoyl-ACP → 4-methyl-trans-pent-2-enoyl-ACP + Water  (cytosol)
   Genes: 0000000.0.peg.1300 [g7]

4. 4-methyl-trans-pent-2-enoyl-ACPNAD+ oxidoreductase (A-specific) (EAR4M5x), EC 1.3.1.9
   4-methyl-trans-pent-2-enoyl-ACP + proton + Nicotinamide adenine dinucleotide - reduced → 4-methyl-pentanoyl-ACP + Nicotinamide adenine dinucleotide  (cytosol)
   Genes: 0000000.0.peg.1313 [g294]

5. 4-methyl-pentanoyl-ACPmalonyl-[acyl-carrier-protein] C-acyltransferase (decarboxylating) (3OAS4M5), EC 2.3.1.41
   4-methyl-pentanoyl-ACP + proton + Malonyl-[acyl-carrier protein] → 6-methyl-3-oxo-heptanoyl-ACP + acyl carrier protein + carbon dioxide  (cytosol)
   Genes: (0000000.0.peg.1550 [g15] and 0000000.0.peg.1552 [g16] and 0000000.0.peg.1672 [g17]) or (0000000.0.peg.1672 [g17] and 0000000.0.peg.2917 [g18])

6. 6-methyl-3-oxo-heptanoyl-ACPNADP+ oxidoreductase (3OAR6M7), EC 1.1.1.100
   6-methyl-3-oxo-heptanoyl-ACP + proton + Nicotinamide adenine dinucleotide phosphate - reduced ⇌ 6-methyl-3-hydroxy-heptanoyl-ACP + Nicotinamide adenine dinucleotide phosphate  (cytosol)
   Genes: 0000000.0.peg.1543 [g9] or 0000000.0.peg.1553 [g10] or (0000000.0.peg.2481 [g11] and 0000000.0.peg.56 [g12]) or 0000000.0.peg.3649 [g13]

7. 6-methyl-3-hydroxy-heptanoyl-ACP hydro-lyase (3HAD6M7), EC 4.2.1.59
   6-methyl-3-hydroxy-heptanoyl-ACP → 6-methyl-trans-hept-2-enoyl-ACP + Water  (cytosol)
   Genes: 0000000.0.peg.1300 [g7]

8. 6-methyl-trans-hept-2-enoyl-ACPNAD+ oxidoreductase (A-specific) (EAR6M7x), EC 1.3.1.9
   6-methyl-trans-hept-2-enoyl-ACP + proton + Nicotinamide adenine dinucleotide - reduced → 6-methyl-heptanoyl-ACP + Nicotinamide adenine dinucleotide  (cytosol)
   Genes: 0000000.0.peg.1313 [g294]

9. 6-methyl-heptanoyl-ACPmalonyl-[acyl-carrier-protein] C-acyltransferase (decarboxylating) (3OAS6M7), EC 2.3.1.41
   6-methyl-heptanoyl-ACP + proton + Malonyl-[acyl-carrier protein] → 8-methyl-3-oxo-nonanoyl-ACP + acyl carrier protein + carbon dioxide  (cytosol)
   Genes: (0000000.0.peg.1550 [g15] and 0000000.0.peg.1552 [g16] and 0000000.0.peg.1672 [g17]) or (0000000.0.peg.1672 [g17] and 0000000.0.peg.2917 [g18])

10. 8-methyl-3-oxo-nonanoyl-ACPNADP+ oxidoreductase (3OAR8M9), EC 1.1.1.100
   8-methyl-3-oxo-nonanoyl-ACP + proton + Nicotinamide adenine dinucleotide phosphate - reduced ⇌ 8-methyl-3-hydroxy-nonanoyl-ACP + Nicotinamide adenine dinucleotide phosphate  (cytosol)
   Genes: 0000000.0.peg.1543 [g9] or 0000000.0.peg.1553 [g10] or (0000000.0.peg.2481 [g11] and 0000000.0.peg.56 [g12]) or 0000000.0.peg.3649 [g13]

11. 8-methyl-3-hydroxy-nonanoyl-ACP hydro-lyase (3HAD8M9), EC 4.2.1.59
   8-methyl-3-hydroxy-nonanoyl-ACP → 8-methyl-trans-non-2-enoyl-ACP + Water  (cytosol)
   Genes: 0000000.0.peg.1300 [g7]

12. 8-methyl-trans-non-2-enoyl-ACPNAD+ oxidoreductase (A-specific) (EAR8M9x), EC 1.3.1.9
   8-methyl-trans-non-2-enoyl-ACP + proton + Nicotinamide adenine dinucleotide - reduced → 8-methyl-nonanoyl-ACP + Nicotinamide adenine dinucleotide  (cytosol)
   Genes: 0000000.0.peg.1313 [g294]

13. 8-methyl-nonanoyl-ACPmalonyl-[acyl-carrier-protein] C-acyltransferase (decarboxylating) (3OAS8M9), EC 2.3.1.41
   8-methyl-nonanoyl-ACP + proton + Malonyl-[acyl-carrier protein] → 10-methyl-3-oxo-undecanoyl-ACP + acyl carrier protein + carbon dioxide  (cytosol)
   Genes: (0000000.0.peg.1550 [g15] and 0000000.0.peg.1552 [g16] and 0000000.0.peg.1672 [g17]) or (0000000.0.peg.1672 [g17] and 0000000.0.peg.2917 [g18])

14. 10-methyl-3-oxo-undecanoyl-ACPNADP+ oxidoreductase (3OAR10M11), EC 1.1.1.100
   10-methyl-3-oxo-undecanoyl-ACP + proton + Nicotinamide adenine dinucleotide phosphate - reduced ⇌ 10-methyl-3-hydroxy-undecanoyl-ACP + Nicotinamide adenine dinucleotide phosphate  (cytosol)
   Genes: 0000000.0.peg.1543 [g9] or 0000000.0.peg.1553 [g10] or (0000000.0.peg.2481 [g11] and 0000000.0.peg.56 [g12]) or 0000000.0.peg.3649 [g13]

15. 10-methyl-3-hydroxy-undecanoyl-ACP hydro-lyase (3HAD10M11), EC 4.2.1.59
   10-methyl-3-hydroxy-undecanoyl-ACP → 10-methyl-trans-undec-2-enoyl-ACP + Water  (cytosol)
   Genes: 0000000.0.peg.1300 [g7]

16. 10-methyl-trans-undec-2-enoyl-ACPNAD+ oxidoreductase (A-specific) (EAR10M11x), EC 1.3.1.9
   10-methyl-trans-undec-2-enoyl-ACP + proton + Nicotinamide adenine dinucleotide - reduced → 10-methyl-undecanoyl-ACP + Nicotinamide adenine dinucleotide  (cytosol)
   Genes: 0000000.0.peg.1313 [g294]

17. 10-methyl-undecanoyl-ACPmalonyl-[acyl-carrier-protein] C-acyltransferase (decarboxylating) (3OAS10M11), EC 2.3.1.41
   10-methyl-undecanoyl-ACP + proton + Malonyl-[acyl-carrier protein] → 12-methyl-3-oxo-tridecanoyl-ACP + acyl carrier protein + carbon dioxide  (cytosol)
   Genes: (0000000.0.peg.1550 [g15] and 0000000.0.peg.1552 [g16] and 0000000.0.peg.1672 [g17]) or (0000000.0.peg.1672 [g17] and 0000000.0.peg.2917 [g18])

18. 12-methyl-3-oxo-tridecanoyl-ACPNADP+ oxidoreductase (3OAR12M13), EC 1.1.1.100
   12-methyl-3-oxo-tridecanoyl-ACP + proton + Nicotinamide adenine dinucleotide phosphate - reduced ⇌ 12-methyl-3-hydroxy-tridecanoyl-ACP + Nicotinamide adenine dinucleotide phosphate  (cytosol)
   Genes: 0000000.0.peg.1543 [g9] or 0000000.0.peg.1553 [g10] or (0000000.0.peg.2481 [g11] and 0000000.0.peg.56 [g12]) or 0000000.0.peg.3649 [g13]

19. 12-methyl-3-hydroxy-tridecanoyl-ACP hydro-lyase (3HAD12M13), EC 4.2.1.59
   12-methyl-3-hydroxy-tridecanoyl-ACP → 12-methyl-trans-tridec-2-enoyl-ACP + Water  (cytosol)
   Genes: 0000000.0.peg.1300 [g7]

20. 12-methyl-trans-tridec-2-enoyl-ACPNAD+ oxidoreductase (A-specific) (EAR12M13x), EC 1.3.1.9
   12-methyl-trans-tridec-2-enoyl-ACP + proton + Nicotinamide adenine dinucleotide - reduced → 12-methyl-tridecanoyl-ACP + Nicotinamide adenine dinucleotide  (cytosol)
   Genes: 0000000.0.peg.1313 [g294]

21. 12-methyl-tridecanoyl-ACPmalonyl-[acyl-carrier-protein] C-acyltransferase (decarboxylating) (3OAS12M13), EC 2.3.1.41
   12-methyl-tridecanoyl-ACP + proton + Malonyl-[acyl-carrier protein] → 14-methyl-3-oxo-pentadecanoyl-ACP + acyl carrier protein + carbon dioxide  (cytosol)
   Genes: (0000000.0.peg.1550 [g15] and 0000000.0.peg.1552 [g16] and 0000000.0.peg.1672 [g17]) or (0000000.0.peg.1672 [g17] and 0000000.0.peg.2917 [g18])

22. 14-methyl-3-oxo-pentadecanoyl-ACPNADP+ oxidoreductase (3OAR14M15), EC 1.1.1.100
   14-methyl-3-oxo-pentadecanoyl-ACP + proton + Nicotinamide adenine dinucleotide phosphate - reduced ⇌ 14-methyl-3-hydroxy-pentadecanoyl-ACP + Nicotinamide adenine dinucleotide phosphate  (cytosol)
   Genes: 0000000.0.peg.1543 [g9] or 0000000.0.peg.1553 [g10] or (0000000.0.peg.2481 [g11] and 0000000.0.peg.56 [g12]) or 0000000.0.peg.3649 [g13]

23. 14-methyl-3-hydroxy-pentadecanoyl-ACP hydro-lyase (3HAD14M15), EC 4.2.1.59
   14-methyl-3-hydroxy-pentadecanoyl-ACP → 14-methyl-trans-pentadec-2-enoyl-ACP + Water  (cytosol)
   Genes: 0000000.0.peg.1300 [g7]

24. 14-methyl-trans-pentadec-2-enoyl-ACPNAD+ oxidoreductase (A-specific) (EAR14M15x), EC 1.3.1.9
   14-methyl-trans-pentadec-2-enoyl-ACP + proton + Nicotinamide adenine dinucleotide - reduced → 14-methyl-pentadecanoyl-ACP + Nicotinamide adenine dinucleotide  (cytosol)
   Genes: 0000000.0.peg.1313 [g294]

25. 3-methylbutanoyl-ACPmalonyl-[acyl-carrier-protein] C-acyltransferase (decarboxylating) (3OAS3M4), EC 2.3.1.41
   3-methylbutanoyl-ACP,isovaleryl-ACP + proton + Malonyl-[acyl-carrier protein] → 5-methyl-3-oxo-hexanoyl-ACP + acyl carrier protein + carbon dioxide  (cytosol)
   Genes: (0000000.0.peg.1550 [g15] and 0000000.0.peg.1552 [g16] and 0000000.0.peg.1672 [g17]) or (0000000.0.peg.1672 [g17] and 0000000.0.peg.2917 [g18])

26. 5-methyl-3-oxo-hexanoyl-ACPNADP+ oxidoreductase (3OAR5M6), EC 1.1.1.100
   5-methyl-3-oxo-hexanoyl-ACP + proton + Nicotinamide adenine dinucleotide phosphate - reduced ⇌ 5-methyl-3-hydroxy-hexanoyl-ACP + Nicotinamide adenine dinucleotide phosphate  (cytosol)
   Genes: 0000000.0.peg.1543 [g9] or 0000000.0.peg.1553 [g10] or (0000000.0.peg.2481 [g11] and 0000000.0.peg.56 [g12]) or 0000000.0.peg.3649 [g13]

27. 5-methyl-3-hydroxy-hexanoyl-ACP hydro-lyase (3HAD5M6), EC 4.2.1.59
   5-methyl-3-hydroxy-hexanoyl-ACP → 5-methyl-trans-hex-2-enoyl-ACP + Water  (cytosol)
   Genes: 0000000.0.peg.1300 [g7]

28. 5-methyl-trans-hex-2-enoyl-ACPNAD+ oxidoreductase (A-specific) (EAR5M6x), EC 1.3.1.9
   5-methyl-trans-hex-2-enoyl-ACP + proton + Nicotinamide adenine dinucleotide - reduced → 5-methyl-hexanoyl-ACP + Nicotinamide adenine dinucleotide  (cytosol)
   Genes: 0000000.0.peg.1313 [g294]

29. 5-methyl-hexanoyl-ACPmalonyl-[acyl-carrier-protein] C-acyltransferase (decarboxylating) (3OAS5M6), EC 2.3.1.41
   5-methyl-hexanoyl-ACP + proton + Malonyl-[acyl-carrier protein] → 7-methyl-3-oxo-octanoyl-ACP + acyl carrier protein + carbon dioxide  (cytosol)
   Genes: (0000000.0.peg.1550 [g15] and 0000000.0.peg.1552 [g16] and 0000000.0.peg.1672 [g17]) or (0000000.0.peg.1672 [g17] and 0000000.0.peg.2917 [g18])

30. 7-methyl-3-oxo-octanoyl-ACPNADP+ oxidoreductase (3OAR7M8), EC 1.1.1.100
   7-methyl-3-oxo-octanoyl-ACP + proton + Nicotinamide adenine dinucleotide phosphate - reduced ⇌ 7-methyl-3-hydroxy-octanoyl-ACP + Nicotinamide adenine dinucleotide phosphate  (cytosol)
   Genes: 0000000.0.peg.1543 [g9] or 0000000.0.peg.1553 [g10] or (0000000.0.peg.2481 [g11] and 0000000.0.peg.56 [g12]) or 0000000.0.peg.3649 [g13]

31. 7-methyl-3-hydroxy-octanoyl-ACP hydro-lyase (3HAD7M8), EC 4.2.1.59
   7-methyl-3-hydroxy-octanoyl-ACP → 7-methyl-trans-oct-2-enoyl-ACP + Water  (cytosol)
   Genes: 0000000.0.peg.1300 [g7]

32. 7-methyl-trans-oct-2-enoyl-ACPNAD+ oxidoreductase (A-specific) (EAR7M8x), EC 1.3.1.9
   7-methyl-trans-oct-2-enoyl-ACP + proton + Nicotinamide adenine dinucleotide - reduced → 7-methyl-octanoyl-ACP + Nicotinamide adenine dinucleotide  (cytosol)
   Genes: 0000000.0.peg.1313 [g294]

33. 7-methyl-octanoyl-ACPmalonyl-[acyl-carrier-protein] C-acyltransferase (decarboxylating) (3OAS7M8), EC 2.3.1.41
   7-methyl-octanoyl-ACP + proton + Malonyl-[acyl-carrier protein] → 9-methyl-3-oxo-decanoyl-ACP + acyl carrier protein + carbon dioxide  (cytosol)
   Genes: (0000000.0.peg.1550 [g15] and 0000000.0.peg.1552 [g16] and 0000000.0.peg.1672 [g17]) or (0000000.0.peg.1672 [g17] and 0000000.0.peg.2917 [g18])

34. 9-methyl-3-oxo-decanoyl-ACPNADP+ oxidoreductase (3OAR9M10), EC 1.1.1.100
   9-methyl-3-oxo-decanoyl-ACP + proton + Nicotinamide adenine dinucleotide phosphate - reduced ⇌ 9-methyl-3-hydroxy-decanoyl-ACP + Nicotinamide adenine dinucleotide phosphate  (cytosol)
   Genes: 0000000.0.peg.1543 [g9] or 0000000.0.peg.1553 [g10] or (0000000.0.peg.2481 [g11] and 0000000.0.peg.56 [g12]) or 0000000.0.peg.3649 [g13]

35. 9-methyl-3-hydroxy-decanoyl-ACP hydro-lyase (3HAD9M10), EC 4.2.1.59
   9-methyl-3-hydroxy-decanoyl-ACP → 9-methyl-trans-dec-2-enoyl-ACP + Water  (cytosol)
   Genes: 0000000.0.peg.1300 [g7]

36. 9-methyl-trans-dec-2-enoyl-ACPNAD+ oxidoreductase (A-specific) (EAR9M10x), EC 1.3.1.9
   9-methyl-trans-dec-2-enoyl-ACP + proton + Nicotinamide adenine dinucleotide - reduced → 9-methyl-decanoyl-ACP + Nicotinamide adenine dinucleotide  (cytosol)
   Genes: 0000000.0.peg.1313 [g294]

37. 9-methyl-decanoyl-ACPmalonyl-[acyl-carrier-protein] C-acyltransferase (decarboxylating) (3OAS9M10), EC 2.3.1.41
   9-methyl-decanoyl-ACP + proton + Malonyl-[acyl-carrier protein] → 11-methyl-3-oxo-dodecanoyl-ACP + acyl carrier protein + carbon dioxide  (cytosol)
   Genes: (0000000.0.peg.1550 [g15] and 0000000.0.peg.1552 [g16] and 0000000.0.peg.1672 [g17]) or (0000000.0.peg.1672 [g17] and 0000000.0.peg.2917 [g18])

38. 11-methyl-3-oxo-dodecanoyl-ACPNADP+ oxidoreductase (3OAR11M12), EC 1.1.1.100
   11-methyl-3-oxo-dodecanoyl-ACP + proton + Nicotinamide adenine dinucleotide phosphate - reduced ⇌ 11-methyl-3-hydroxy-dodecanoyl-ACP + Nicotinamide adenine dinucleotide phosphate  (cytosol)
   Genes: 0000000.0.peg.1543 [g9] or 0000000.0.peg.1553 [g10] or (0000000.0.peg.2481 [g11] and 0000000.0.peg.56 [g12]) or 0000000.0.peg.3649 [g13]

39. 11-methyl-3-hydroxy-dodecanoyl-ACP hydro-lyase (3HAD11M12), EC 4.2.1.59
   11-methyl-3-hydroxy-dodecanoyl-ACP → 11-methyl-trans-dodec-2-enoyl-ACP + Water  (cytosol)
   Genes: 0000000.0.peg.1300 [g7]

40. 11-methyl-trans-dodec-2-enoyl-ACPNAD+ oxidoreductase (A-specific) (EAR11M12x), EC 1.3.1.9
   11-methyl-trans-dodec-2-enoyl-ACP + proton + Nicotinamide adenine dinucleotide - reduced → 11-methyl-dodecanoyl-ACP + Nicotinamide adenine dinucleotide  (cytosol)
   Genes: 0000000.0.peg.1313 [g294]

41. 11-methyl-dodecanoyl-ACPmalonyl-[acyl-carrier-protein] C-acyltransferase (decarboxylating) (3OAS11M12), EC 2.3.1.41
   11-methyl-dodecanoyl-ACP + proton + Malonyl-[acyl-carrier protein] → 13-methyl-3-oxo-tetra-decanoyl-ACP + acyl carrier protein + carbon dioxide  (cytosol)
   Genes: (0000000.0.peg.1550 [g15] and 0000000.0.peg.1552 [g16] and 0000000.0.peg.1672 [g17]) or (0000000.0.peg.1672 [g17] and 0000000.0.peg.2917 [g18])

42. 13-methyl-3-oxo-tetra-decanoyl-ACPNADP+ oxidoreductase (3OAR13M14), EC 1.1.1.100
   13-methyl-3-oxo-tetra-decanoyl-ACP + proton + Nicotinamide adenine dinucleotide phosphate - reduced ⇌ 13-methyl-3-hydroxy-tetra-decanoyl-ACP + Nicotinamide adenine dinucleotide phosphate  (cytosol)
   Genes: 0000000.0.peg.1543 [g9] or 0000000.0.peg.1553 [g10] or (0000000.0.peg.2481 [g11] and 0000000.0.peg.56 [g12]) or 0000000.0.peg.3649 [g13]

43. 13-methyl-3-hydroxy-tetra-decanoyl-ACP hydro-lyase (3HAD13M14), EC 4.2.1.59
   13-methyl-3-hydroxy-tetra-decanoyl-ACP → 13-methyl-trans-tetra-dec-2-enoyl-ACP + Water  (cytosol)
   Genes: 0000000.0.peg.1300 [g7]

44. 13-methyl-trans-tetra-dec-2-enoyl-ACPNAD+ oxidoreductase (A-specific) (EAR13M14x), EC 1.3.1.9
   13-methyl-trans-tetra-dec-2-enoyl-ACP + proton + Nicotinamide adenine dinucleotide - reduced → 13-methyl-tetra-decanoyl-ACP + Nicotinamide adenine dinucleotide  (cytosol)
   Genes: 0000000.0.peg.1313 [g294]

45. 13-methyl-tetra-decanoyl-ACPmalonyl-[acyl-carrier-protein] C-acyltransferase (decarboxylating) (3OAS13M14), EC 2.3.1.41
   13-methyl-tetra-decanoyl-ACP + proton + Malonyl-[acyl-carrier protein] → 15-methyl-3-oxo-hexa-decanoyl-ACP + acyl carrier protein + carbon dioxide  (cytosol)
   Genes: (0000000.0.peg.1550 [g15] and 0000000.0.peg.1552 [g16] and 0000000.0.peg.1672 [g17]) or (0000000.0.peg.1672 [g17] and 0000000.0.peg.2917 [g18])

46. 15-methyl-3-oxo-hexa-decanoyl-ACPNADP+ oxidoreductase (3OAR15M16), EC 1.1.1.100
   15-methyl-3-oxo-hexa-decanoyl-ACP + proton + Nicotinamide adenine dinucleotide phosphate - reduced ⇌ 15-methyl-3-hydroxy-hexa-decanoyl-ACP + Nicotinamide adenine dinucleotide phosphate  (cytosol)
   Genes: 0000000.0.peg.1543 [g9] or 0000000.0.peg.1553 [g10] or (0000000.0.peg.2481 [g11] and 0000000.0.peg.56 [g12]) or 0000000.0.peg.3649 [g13]

47. 15-methyl-3-hydroxy-hexa-decanoyl-ACP hydro-lyase (3HAD15M16), EC 4.2.1.59
   15-methyl-3-hydroxy-hexa-decanoyl-ACP → 15-methyl-trans-hexa-dec-2-enoyl-ACP + Water  (cytosol)
   Genes: 0000000.0.peg.1300 [g7]

48. 15-methyl-trans-hexa-dec-2-enoyl-ACPNAD+ oxidoreductase (A-specific) (EAR15M16x), EC 1.3.1.9
   15-methyl-trans-hexa-dec-2-enoyl-ACP + proton + Nicotinamide adenine dinucleotide - reduced → 15-methyl-hexa-decanoyl-ACP + Nicotinamide adenine dinucleotide  (cytosol)
   Genes: 0000000.0.peg.1313 [g294]

49. 4-methyl-3-oxo-hexanoyl-ACPmalonyl-[acyl-carrier-protein] C-acyltransferase (decarboxylating) (3OAS4M3O6), EC 2.3.1.41
   2-methylbutanoyl-ACP,2-methylbutyryl-ACP + proton + Malonyl-[acyl-carrier protein] → 4-methyl-3-oxo-hexanoyl-ACP + acyl carrier protein + carbon dioxide  (cytosol)
   Genes: (0000000.0.peg.1550 [g15] and 0000000.0.peg.1552 [g16] and 0000000.0.peg.1672 [g17]) or (0000000.0.peg.1672 [g17] and 0000000.0.peg.2917 [g18])

50. 4-methyl-3-oxo-hexanoyl-ACPNADP+ oxidoreductase (3OAR4M6), EC 1.1.1.100
   4-methyl-3-oxo-hexanoyl-ACP + proton + Nicotinamide adenine dinucleotide phosphate - reduced ⇌ 4-methyl-3-hydroxy-hexanoyl-ACP + Nicotinamide adenine dinucleotide phosphate  (cytosol)
   Genes: 0000000.0.peg.1543 [g9] or 0000000.0.peg.1553 [g10] or (0000000.0.peg.2481 [g11] and 0000000.0.peg.56 [g12]) or 0000000.0.peg.3649 [g13]

51. 4-methyl-3-hydroxy-hexanoyl-ACP hydro-lyase (3HAD4M6), EC 4.2.1.59
   4-methyl-3-hydroxy-hexanoyl-ACP → 4-methyl-trans-hex-2-enoyl-ACP + Water  (cytosol)
   Genes: 0000000.0.peg.1300 [g7]

52. 4-methyl-trans-hex-2-enoyl-ACPNAD+ oxidoreductase (A-specific) (EAR4M6x), EC 1.3.1.9
   4-methyl-trans-hex-2-enoyl-ACP + proton + Nicotinamide adenine dinucleotide - reduced → 4-methyl-hexanoyl-ACP + Nicotinamide adenine dinucleotide  (cytosol)
   Genes: 0000000.0.peg.1313 [g294]

53. 4-methyl-hexanoyl-ACPmalonyl-[acyl-carrier-protein] C-acyltransferase (decarboxylating) (3OAS4M6), EC 2.3.1.41
   4-methyl-hexanoyl-ACP + proton + Malonyl-[acyl-carrier protein] → 6-methyl-3-oxo-octanoyl-ACP + acyl carrier protein + carbon dioxide  (cytosol)
   Genes: (0000000.0.peg.1550 [g15] and 0000000.0.peg.1552 [g16] and 0000000.0.peg.1672 [g17]) or (0000000.0.peg.1672 [g17] and 0000000.0.peg.2917 [g18])

54. 6-methyl-3-oxo-octanoyl-ACPNADP+ oxidoreductase (3OAR6M8), EC 1.1.1.100
   6-methyl-3-oxo-octanoyl-ACP + proton + Nicotinamide adenine dinucleotide phosphate - reduced ⇌ 6-methyl-3-hydroxy-octanoyl-ACP + Nicotinamide adenine dinucleotide phosphate  (cytosol)
   Genes: 0000000.0.peg.1543 [g9] or 0000000.0.peg.1553 [g10] or (0000000.0.peg.2481 [g11] and 0000000.0.peg.56 [g12]) or 0000000.0.peg.3649 [g13]

55. 6-methyl-3-hydroxy-octanoyl-ACP hydro-lyase (3HAD6M8), EC 4.2.1.59
   6-methyl-3-hydroxy-octanoyl-ACP → 6-methyl-trans-oct-2-enoyl-ACP + Water  (cytosol)
   Genes: 0000000.0.peg.1300 [g7]

56. 6-methyl-trans-oct-2-enoyl-ACPNAD+ oxidoreductase (A-specific) (EAR6M8x), EC 1.3.1.9
   6-methyl-trans-oct-2-enoyl-ACP + proton + Nicotinamide adenine dinucleotide - reduced → 6-methyl-octanoyl-ACP + Nicotinamide adenine dinucleotide  (cytosol)
   Genes: 0000000.0.peg.1313 [g294]

57. 6-methyl-octanoyl-ACPmalonyl-[acyl-carrier-protein] C-acyltransferase (decarboxylating) (3OAS6M8), EC 2.3.1.41
   6-methyl-octanoyl-ACP + proton + Malonyl-[acyl-carrier protein] → 8-methyl-3-oxo-decanoyl-ACP + acyl carrier protein + carbon dioxide  (cytosol)
   Genes: (0000000.0.peg.1550 [g15] and 0000000.0.peg.1552 [g16] and 0000000.0.peg.1672 [g17]) or (0000000.0.peg.1672 [g17] and 0000000.0.peg.2917 [g18])

58. 8-methyl-3-oxo-decanoyl-ACPNADP+ oxidoreductase (3OAR8M10), EC 1.1.1.100
   8-methyl-3-oxo-decanoyl-ACP + proton + Nicotinamide adenine dinucleotide phosphate - reduced ⇌ 8-methyl-3-hydroxy-decanoyl-ACP + Nicotinamide adenine dinucleotide phosphate  (cytosol)
   Genes: 0000000.0.peg.1543 [g9] or 0000000.0.peg.1553 [g10] or (0000000.0.peg.2481 [g11] and 0000000.0.peg.56 [g12]) or 0000000.0.peg.3649 [g13]

59. 8-methyl-3-hydroxy-decanoyl-ACP hydro-lyase (3HAD8M10), EC 4.2.1.59
   8-methyl-3-hydroxy-decanoyl-ACP → 8-methyl-trans-dec-2-enoyl-ACP + Water  (cytosol)
   Genes: 0000000.0.peg.1300 [g7]

60. 8-methyl-trans-dec-2-enoyl-ACPNAD+ oxidoreductase (A-specific) (EAR8M10x), EC 1.3.1.9
   8-methyl-trans-dec-2-enoyl-ACP + proton + Nicotinamide adenine dinucleotide - reduced → 8-methyl-decanoyl-ACP + Nicotinamide adenine dinucleotide  (cytosol)
   Genes: 0000000.0.peg.1313 [g294]

61. 8-methyl-decanoyl-ACPmalonyl-[acyl-carrier-protein] C-acyltransferase (decarboxylating) (3OAS8M10), EC 2.3.1.41
   8-methyl-decanoyl-ACP + proton + Malonyl-[acyl-carrier protein] → 10-methyl-3-oxo-dodecanoyl-ACP + acyl carrier protein + carbon dioxide  (cytosol)
   Genes: (0000000.0.peg.1550 [g15] and 0000000.0.peg.1552 [g16] and 0000000.0.peg.1672 [g17]) or (0000000.0.peg.1672 [g17] and 0000000.0.peg.2917 [g18])

62. 10-methyl-3-oxo-dodecanoyl-ACPNADP+ oxidoreductase (3OAR10M12), EC 1.1.1.100
   10-methyl-3-oxo-dodecanoyl-ACP + proton + Nicotinamide adenine dinucleotide phosphate - reduced ⇌ 10-methyl-3-hydroxy-dodecanoyl-ACP + Nicotinamide adenine dinucleotide phosphate  (cytosol)
   Genes: 0000000.0.peg.1543 [g9] or 0000000.0.peg.1553 [g10] or (0000000.0.peg.2481 [g11] and 0000000.0.peg.56 [g12]) or 0000000.0.peg.3649 [g13]

63. 10-methyl-3-hydroxy-dodecanoyl-ACP hydro-lyase (3HAD10M12), EC 4.2.1.59
   10-methyl-3-hydroxy-dodecanoyl-ACP → 10-methyl-trans-dodec-2-enoyl-ACP + Water  (cytosol)
   Genes: 0000000.0.peg.1300 [g7]

64. 10-methyl-trans-dodec-2-enoyl-ACPNAD+ oxidoreductase (A-specific) (EAR10M12x), EC 1.3.1.9
   10-methyl-trans-dodec-2-enoyl-ACP + proton + Nicotinamide adenine dinucleotide - reduced → 10-methyl-dodecanoyl-ACP + Nicotinamide adenine dinucleotide  (cytosol)
   Genes: 0000000.0.peg.1313 [g294]

65. 10-methyl-dodecanoyl-ACPmalonyl-[acyl-carrier-protein] C-acyltransferase (decarboxylating) (3OAS10M12), EC 2.3.1.41
   10-methyl-dodecanoyl-ACP + proton + Malonyl-[acyl-carrier protein] → 12-methyl-3-oxo-tetra-decanoyl-ACP + acyl carrier protein + carbon dioxide  (cytosol)
   Genes: (0000000.0.peg.1550 [g15] and 0000000.0.peg.1552 [g16] and 0000000.0.peg.1672 [g17]) or (0000000.0.peg.1672 [g17] and 0000000.0.peg.2917 [g18])

66. 12-methyl-3-oxo-tetra-decanoyl-ACPNADP+ oxidoreductase (3OAR12M14), EC 1.1.1.100
   12-methyl-3-oxo-tetra-decanoyl-ACP + proton + Nicotinamide adenine dinucleotide phosphate - reduced ⇌ 12-methyl-3-hydroxy-tetra-decanoyl-ACP + Nicotinamide adenine dinucleotide phosphate  (cytosol)
   Genes: 0000000.0.peg.1543 [g9] or 0000000.0.peg.1553 [g10] or (0000000.0.peg.2481 [g11] and 0000000.0.peg.56 [g12]) or 0000000.0.peg.3649 [g13]

67. 12-methyl-3-hydroxy-tetra-decanoyl-ACP hydro-lyase (3HAD12M14), EC 4.2.1.59
   12-methyl-3-hydroxy-tetra-decanoyl-ACP → 12-methyl-trans-tetra-dec-2-enoyl-ACP + Water  (cytosol)
   Genes: 0000000.0.peg.1300 [g7]

68. 12-methyl-trans-tetra-dec-2-enoyl-ACPNAD+ oxidoreductase (A-specific) (EAR12M14x), EC 1.3.1.9
   12-methyl-trans-tetra-dec-2-enoyl-ACP + proton + Nicotinamide adenine dinucleotide - reduced → 12-methyl-tetra-decanoyl-ACP + Nicotinamide adenine dinucleotide  (cytosol)
   Genes: 0000000.0.peg.1313 [g294]

69. 12-methyl-tetra-decanoyl-ACPmalonyl-[acyl-carrier-protein] C-acyltransferase (decarboxylating) (3OAS12M14), EC 2.3.1.41
   12-methyl-tetra-decanoyl-ACP + proton + Malonyl-[acyl-carrier protein] → 14-methyl-3-oxo-hexa-decanoyl-ACP + acyl carrier protein + carbon dioxide  (cytosol)
   Genes: (0000000.0.peg.1550 [g15] and 0000000.0.peg.1552 [g16] and 0000000.0.peg.1672 [g17]) or (0000000.0.peg.1672 [g17] and 0000000.0.peg.2917 [g18])

70. 14-methyl-3-oxo-hexa-decanoyl-ACPNADP+ oxidoreductase (3OAR14M16), EC 1.1.1.100
   14-methyl-3-oxo-hexa-decanoyl-ACP + proton + Nicotinamide adenine dinucleotide phosphate - reduced ⇌ 14-methyl-3-hydroxy-hexa-decanoyl-ACP + Nicotinamide adenine dinucleotide phosphate  (cytosol)
   Genes: 0000000.0.peg.1543 [g9] or 0000000.0.peg.1553 [g10] or (0000000.0.peg.2481 [g11] and 0000000.0.peg.56 [g12]) or 0000000.0.peg.3649 [g13]

71. 14-methyl-3-hydroxy-hexa-decanoyl-ACP hydro-lyase (3HAD14M16), EC 4.2.1.59
   14-methyl-3-hydroxy-hexa-decanoyl-ACP → 14-methyl-trans-hexa-dec-2-enoyl-ACP + Water  (cytosol)
   Genes: 0000000.0.peg.1300 [g7]

72. 14-methyl-trans-hexa-dec-2-enoyl-ACPNAD+ oxidoreductase (A-specific) (EAR14M16x), EC 1.3.1.9
   14-methyl-trans-hexa-dec-2-enoyl-ACP + proton + Nicotinamide adenine dinucleotide - reduced → 14-methyl-hexa-decanoyl-ACP + Nicotinamide adenine dinucleotide  (cytosol)
   Genes: 0000000.0.peg.1313 [g294]

73. fatty-acid--CoA ligase (ANTEISO15) (FACOALAI15), EC 6.2.1.3
   ATP + Coenzyme A + Fatty acid (Anteiso-C15:0) ⇌ fa4coa,Anteiso-C15:0 CoA Anteisopentadecanoyl-CoA + AMP + Diphosphate  (cytosol)
   Genes: 0000000.0.peg.2436 [g305] or 0000000.0.peg.2723 [g306] or 0000000.0.peg.328 [g307] or 0000000.0.peg.3909 [g308] or 0000000.0.peg.4499 [g309]

74. fatty-acid--CoA ligase (ANTEISO17) (FACOALAI17), EC 6.2.1.3
   ATP + Coenzyme A + Fatty acid (Anteiso-C17:0) ⇌ fa12coa,Anteiso-C17:0 CoA Anteisoheptadecanoyl-CoA + AMP + Diphosphate  (cytosol)
   Genes: 0000000.0.peg.2436 [g305] or 0000000.0.peg.2723 [g306] or 0000000.0.peg.328 [g307] or 0000000.0.peg.3909 [g308] or 0000000.0.peg.4499 [g309]

75. fatty-acid--CoA ligase (ISO14) (FACOALI14), EC 6.2.1.3
   ATP + Coenzyme A + Fatty acid (Iso-C14:0) ⇌ AMP + fa1coa,Iso-C14:0 CoA Isotetradecanoyl-CoA + Diphosphate  (cytosol)
   Genes: 0000000.0.peg.2436 [g305] or 0000000.0.peg.2723 [g306] or 0000000.0.peg.328 [g307] or 0000000.0.peg.3909 [g308] or 0000000.0.peg.4499 [g309]

76. fatty-acid--CoA ligase (ISO15) (FACOALI15), EC 6.2.1.3
   ATP + Coenzyme A + Fatty acid (Iso-C15:0) ⇌ AMP + fa3coa,Iso-C15:0 CoA Isopentadecanoyl-CoA + Diphosphate  (cytosol)
   Genes: 0000000.0.peg.2436 [g305] or 0000000.0.peg.2723 [g306] or 0000000.0.peg.328 [g307] or 0000000.0.peg.3909 [g308] or 0000000.0.peg.4499 [g309]

77. fatty-acid--CoA ligase (ISO16) (FACOALI16), EC 6.2.1.3
   ATP + Coenzyme A + Fatty acid (iso-C16:0) ⇌ AMP + fa6coa,Iso-C16:0 CoA Isohexadecanoyl-CoA + Diphosphate  (cytosol)
   Genes: 0000000.0.peg.2436 [g305] or 0000000.0.peg.2723 [g306] or 0000000.0.peg.328 [g307] or 0000000.0.peg.3909 [g308] or 0000000.0.peg.4499 [g309]

78. fatty-acid--CoA ligase (ISO17) (FACOALI17), EC 6.2.1.3
   ATP + Coenzyme A + Fatty acid (Iso-C17:0) ⇌ AMP + fa11coa, Iso-C17:0 CoA Isoheptadecanoyl-CoA + Diphosphate  (cytosol)
   Genes: 0000000.0.peg.2436 [g305] or 0000000.0.peg.2723 [g306] or 0000000.0.peg.328 [g307] or 0000000.0.peg.3909 [g308] or 0000000.0.peg.4499 [g309]

79. 3-hydroxy-palmetoyl-ACP synthesis (KAS_HP), EC 2.3.1.41
   2 proton + Malonyl-[acyl-carrier protein] + Myristoyl-ACP (n-C14:0ACP) + Nicotinamide adenine dinucleotide phosphate - reduced → R-3-hydroxypalmitoyl-[acyl-carrier protein] + acyl carrier protein + carbon dioxide + Nicotinamide adenine dinucleotide phosphate  (cytosol)

Genes: 0000000.0.peg.1300, 0000000.0.peg.1543, 0000000.0.peg.1553, 0000000.0.peg.2481, 0000000.0.peg.56, 0000000.0.peg.3649, 0000000.0.peg.1550, 0000000.0.peg.1552, 0000000.0.peg.1672, 0000000.0.peg.2917, 0000000.0.peg.1313, 0000000.0.peg.2436, 0000000.0.peg.2723, 0000000.0.peg.328, 0000000.0.peg.3909, 0000000.0.peg.4499